Starch and sucrose metabolism in Mycobacterium tuberculosis (strain ATCC 25177 / H37Ra)
Subsystem of Path2Models BMID000000140923, a genome-scale metabolic model of Mycobacterium tuberculosis (strain ATCC 25177 / H37Ra). It holds 27 reactions and 36 genes.
The model assigns no subsystems; reactions are grouped by the KEGG pathway of their KEGG reaction, so a group may be only a fragment of its pathway. Arrows are two-way because the pipeline did not curate directions.

reaction | equation | compartment | EC | gene rule | PMID
alpha-D-Glucose 6-phosphate ketol-isomerase | beta-D-fructofuranose 6-phosphate(2-) <-> alpha-D-glucose 6-phosphate(2-) | intracellular | 5.3.1.9 | MRA_0953 or MetaCyc_GJ8N_982_MONOMER | -
alpha-D-Glucose 1-phosphate 1,6-phosphomutase | alpha-D-glucose 6-phosphate(2-) <-> alpha-D-glucose 1-phosphate(2-) | intracellular | 5.4.2.10, 5.4.2.2, 5.4.2.5, 5.4.2.6, 5.4.2.8 | MRA_3101 or MetaCyc_GJ8N_3406_MONOMER or MetaCyc_GJ8N_3206_MONOMER | -
UTP:alpha-D-glucose-1-phosphate uridylyltransferase | H(+) + diphosphate(3-) + UDP-D-glucose(2-) <-> H(+) + UTP (3-) + alpha-D-glucose 1-phosphate(2-) | intracellular | 2.7.7.9 | MRA_1000 or MetaCyc_GJ8N_1031_MONOMER | -
ATP:alpha-D-glucose-1-phosphate adenylyltransferase | H(+) + ATP + alpha-D-glucose 1-phosphate(2-) <-> diphosphate(3-) + ADP-D-glucose | intracellular | 2.7.7.27 | MRA_1222 or MetaCyc_GJ8N_1260_MONOMER | -
ADP-glucose:1,4-alpha-D-glucan 4-alpha-D-glucosyltransferase | linear maltodextrin + ADP <-> ADP-D-glucose + linear maltodextrin | intracellular | 2.4.1.21 | MRA_1221 | -
UDP-glucose:glycogen 4-alpha-D-glucosyltransferase | UDP + linear maltodextrin <-> UDP-D-glucose(2-) + linear maltodextrin | intracellular | 2.4.1.11 | MRA_3063 | -
1,4-alpha-D-Glucan:1,4-alpha-D-glucan 6-alpha-D-(1,4-alpha-D-glucano)-transferase | linear maltodextrin <-> starch | intracellular | 2.4.1.18 | MRA_1334 or MRA_3062 | -
1,4-alpha-D-Glucan glucanohydrolase | starch <-> starch + H2O | intracellular | 3.2.1.1 | MRA_0133 | -
1,4-alpha-D-Glucan:orthophosphate alpha-D-glucosyltransferase | linear maltodextrin + alpha-D-glucose 1-phosphate(2-) <-> starch + phosphate | intracellular | 2.4.1.1 | MRA_1336 | -
R09995 | alpha,alpha-trehalose <-> starch | intracellular | - | MRA_1574 or MRA_1575 or MRA_1576 | -
1,4-alpha-D-Glucan:1,4-alpha-D-glucan 4-alpha-D-glycosyltransferase | maltose <-> D-glucopyranose + linear maltodextrin | intracellular | 2.4.1.25 | MRA_1796 or MRA_2497 | -
alpha-maltose 1-phosphate:(1->4)-alpha-D-glucan 4-alpha-D-maltosyltransferase | linear maltodextrin + phosphate <-> alpha-maltose 1-phosphate + linear maltodextrin | intracellular | 2.4.99.16 | MRA_1335 | -
ATP:alpha-maltose 1-phosphotransferase | H(+) + alpha-maltose 1-phosphate + ADP <-> maltose + ATP | intracellular | 2.7.1.175 | MRA_0134 | -
maltose glucohydrolase | maltose + H2O <-> 2 alpha-D-glucose | intracellular | 3.2.1.20 | MRA_2497 or MRA_1796 | -
ATP:alpha-D-glucose 6-phosphotransferase | H(+) + alpha-D-glucose 6-phosphate(2-) + ADP <-> ATP + alpha-D-glucose | intracellular | 2.7.1.1, 2.7.1.2 | MRA_0661 or MRA_2730 | -
sucrose alpha-glucohydrolase | sucrose + H2O <-> beta-D-fructofuranose + alpha-D-glucose | intracellular | 3.2.1.20, 3.2.1.21, 3.2.1.22, 3.2.1.26, 3.2.1.48 | MRA_2497 | -
D-Glucoside glucohydrolase | H2O + D-glucoside <-> a primary alcohol + alpha-D-glucose | intracellular | 3.2.1.21 | MRA_0194 | -
alpha-D-Glucose 6-phosphate phosphohydrolase | H2O + alpha-D-glucose 6-phosphate(2-) <-> phosphate + alpha-D-glucose | intracellular | 3.1.3.9 | MRA_0661 or MRA_2730 | -
Maltose alpha-D-glucosylmutase | alpha,alpha-trehalose <-> maltose | intracellular | 5.4.99.16, 5.4.99.6 | MRA_0133 | -
alpha,alpha-trehalose glucohydrolase | alpha,alpha-trehalose + H2O <-> 2 D-glucopyranose | intracellular | 3.2.1.28 | MRA_2022 | -
ADP-glucose: D-glucose 1-alpha-D-glucosyltransferase | H(+) + alpha,alpha-trehalose + ADP <-> D-glucopyranose + ADP-D-glucose | intracellular | 2.4.1.245 | MetaCyc_GJ8N_136_MONOMER | -
UDP-glucose:NAD+ 6-oxidoreductase | H2O + UDP-D-glucose(2-) + 2 NAD(+) <-> 3 H(+) + 2 NADH(2-) + UDP-alpha-D-glucuronate(3-) | intracellular | 1.1.1.22 | MRA_0331 or MetaCyc_GJ8N_335_MONOMER | -
UDPglucose:D-glucose-6-phosphate 1-alpha-D-glucosyltransferase | H(+) + UDP + alpha,alpha-trehalose 6-phosphate(2-) <-> alpha-D-glucose 6-phosphate(2-) + UDP-D-glucose(2-) | intracellular | 2.4.1.15 | MRA_3530 or MetaCyc_GJ8N_3640_MONOMER | -
Trehalose-6-phosphate phosphohydrolase | H2O + alpha,alpha-trehalose 6-phosphate(2-) <-> alpha,alpha-trehalose + phosphate | intracellular | 3.1.3.12 | MRA_3412 or MetaCyc_GJ8N_3521_MONOMER | -
1,4-beta-D-Glucan glucohydrolase | H2O + Cellulose <-> beta-D-glucose + Cellulose | intracellular | 3.2.1.21 | MRA_0194 | -
cellobiose glucohydrolase | H2O + cellobiose <-> 2 beta-D-glucose | intracellular | 3.2.1.21 | MRA_0194 | -
1,4-(1,3;1,4)-beta-D-Glucan 4-glucanohydrolase | H2O + Cellulose <-> cellobiose + Cellulose | intracellular | 3.2.1.4, 3.2.1.91 | MRA_0064 or MRA_1100 or MRA_1101 | -

Genes: MRA_0953, MetaCyc_GJ8N_982_MONOMER, MRA_3101, MetaCyc_GJ8N_3406_MONOMER, MetaCyc_GJ8N_3206_MONOMER, MRA_0661, MRA_2730, MRA_1000, MetaCyc_GJ8N_1031_MONOMER, MRA_0331, MetaCyc_GJ8N_335_MONOMER, MRA_0194, MRA_2497, MRA_0064, MRA_1100, MRA_1101, MRA_3530, MetaCyc_GJ8N_3640_MONOMER, MRA_3063, MRA_1222, MetaCyc_GJ8N_1260_MONOMER, MRA_1334, MRA_3062, MRA_3412, MetaCyc_GJ8N_3521_MONOMER, MRA_2022, MRA_0133, MRA_1796, MRA_1336, MRA_1221, MRA_0134, MRA_1335, MRA_1574, MRA_1575, MRA_1576, MetaCyc_GJ8N_136_MONOMER